A KEGG organism pathway
Organism: Streptococcus pneumoniae OXC141 (serotype 3) (Prokaryotes > Bacteria > Bacilli > Streptococcus)
Genes are placed on KEGG's reference pathway by orthology. The organism may not use every step.

Interactions and regulation (reference wiring, genes placed by orthology):
  Key: -> activation, -| inhibition, => induced expression, =| repressed expression, --- binding, -+- dissociation, ..> indirect effect, -/- lost interaction, ... state change.
  blpH -> blpR (phosphorylation)
  blpR => blpR; blpH
  comC1 is linked to SPNOXC19780 [comD] via CSP/CSP
  SPNOXC19780 [comD] -> SPNOXC19770 [comE] (phosphorylation)
  SPNOXC19770 [comE] => comC1; SPNOXC19780 [comD]; SPNOXC19770 [comE]
  SPNOXC19770 [comE] -> comX (indirect effect)
  Oxygen -> SPNOXC07260 [ciaH]
  SPNOXC07260 [ciaH] -> SPNOXC07250 [ciaR] (phosphorylation)
  SPNOXC07250 [ciaR] =| comC1; SPNOXC19780 [comD]; SPNOXC19770 [comE]
  SPNOXC17480 [comR] => comX
  blpC is linked to blpH via Blp
  blpR => blpA2/SPNOXC01490 [blpA]; blpB/SPNOXC01510 [blpB]; blpC
  luxS is linked to R-THMF (relation type not given)

Genes:
  luxS (SPNOXC03480): S-ribosylhomocysteinase [K07173; EC 4.4.1.21]
  trpE (SPNOXC16000): anthranilate synthase component I [K01657; EC 4.1.3.27]
  trpG (SPNOXC15990): anthranilate synthase component II [K01658; EC 4.1.3.27]
  aroF (SPNOXC14940): phospho-2-dehydro-3-deoxyheptonate aldolase, tyr-sensitive [K01626; EC 2.5.1.54]
  aroF1 (SPNOXC14950): putative phospho-2-dehydro-3-deoxyheptonate aldolase 1 [K01626; EC 2.5.1.54]
  SPNOXC06780: branched-chain amino acid ABC transporter, amino acid-binding protein [K01999]
  SPNOXC06790: branched-chain amino acid transport system permease protein [K01997]
  SPNOXC06800: branched-chain amino acid transport system permease protein [K01998]
  SPNOXC06810: branched-chain amino acid transport ATP-binding protein [K01995]
  SPNOXC06820: branched-chain amino acid transport ATP-binding protein [K01996]
  ribD (SPNOXC02080): riboflavin biosynthesis protein [includes: diaminohydroxyphosphoribosylaminopyrimidine deaminase and 5-amino-6-(5-phosphoribosylamino)uracil reductase] [K11752; EC 3.5.4.26, 1.1.1.193]
  blpH (SPNOXC04880): sensor histidine kinase BlpH [K07706; EC 2.7.13.3]
  blpR (SPNOXC04870): response regulator protein BlpR [K07707]
  ply (SPNOXC16940): pneumolysin (thiol-activated cytolysin) [K11031]
  comC1 (SPNOXC19790): competence-stimulating peptide type 1 precursor (csp-1) [K12415]
  SPNOXC00820: bacteriocin transport/processing ATP-binding protein [K12292; EC 3.4.22.-]
  SPNOXC00830: bacteriocin transport accessory protein [K12293]
  SPNOXC19780: putative sensor histidine kinase [K12294; EC 2.7.13.3]
  SPNOXC19770: putative response regulator protein [K12295]
  SPNOXC07260: sensor histidine kinase [K14982; EC 2.7.13.3]
  SPNOXC07250: response regulator protein [K14983]
  SPNOXC13390: putative extracellular oligopeptide-binding protein [K15580]
  SPNOXC16630: putative extracellular oligopeptide-binding protein [K15580]
  SPNOXC16620: putative oligopeptide transporter permease protein [K15581]
  SPNOXC16600: putative oligopeptide transporter permease protein [K15582]
  SPNOXC16590: putative oligopeptide transporter ATP-binding protein [K15583]
  SPNOXC16580: putative oligopeptide transporter ATP-binding protein [K10823]
  SPNOXC17480: putative DNA-binding protein [K20342]
  comX (SPNOXC00140): putative competence-specific global transcription modulator [K12296]
  comX (SPNOXC17660): putative competence-specific global transcription modulator [K12296]
  blpC (SPNOXC04890): peptide pheromone BlpC (bacteriocin-like peptide) [K20343]
  SPNOXC01490: Bacteriocin ABC transoporter [K20344]
  blpA2 (SPNOXC04920): putative bacteriocin transporter C39 protease domain BlpA2 [K20344]
  blpB (SPNOXC04900): ABC transporter BlpB [K20345]
  SPNOXC01510: Secreted protein [K20345]
  SPNOXC18760: putative DNA-binding protein [K20373]
  SPNOXC10210: putative DNA-binding protein [K20373]
  SPNOXC07680: putative extracellular oligopeptide-binding protein [K02035]
  lacD2 (SPNOXC10670): tagatose 1,6-diphosphate aldolase 2 [K01635; EC 4.1.2.40]
  SPNOXC17340: membrane protein OxaA 2 precursor [K03217]
  SPNOXC17980: membrane protein OxaA 1 precursor [K03217]
  SPNOXC17680: putative preprotein translocase SecE subunit [K03073]
  secG (SPNOXC08750): putative protein-export membrane protein [K03075]
  secY (SPNOXC02520): preprotein translocase SecY subunit [K03076]
  SPNOXC17860: putative exported protein [K03210]
  SPNOXC03360: putative membrane protein [K03210]
  secA (SPNOXC14960): putative preprotein SecA subunit [K03070; EC 7.4.2.8]
  ftsY (SPNOXC11130): putative signal recognition particle 54 FtsY [K03110]
  ffh (SPNOXC11520): signal recognition particle protein [K03106; EC 3.6.5.4]

The pathway described above: Quorum sensing - Streptococcus pneumoniae OXC141 (serotype 3)
KEGG pathway snx02024
Class: Cellular Processes > Cellular community - prokaryotes

Quorum sensing (QS) is a regulatory system that allows bacteria to share information about cell density and adjust gene expression accordingly. All QS bacteria produce and release chemical signal molecules called autoinducers (AIs) that increase in concentration as a function of cell density. The most commonly studied AIs belong to one of the following three categories: acylated homoserine lactones, also referred to as AI-1, used by Gram-negative bacteria; peptide signals, used by Gram-positive bacteria; and AI-2, used by both Gram-negative and Gram-positive bacteria. QS can be divided into at least 4 steps: production of AIs by the bacterial cell; release of AIs, either actively or passively, into the surrounding environment; recognition of AIs by specific receptors; and leading to changes in gene regulation once they exceed a threshold concentration. The processes controlled by QS include virulence, competence, conjugation, antibiotic production, motility, sporulation, and biofilm formation.
